EMBL GEMs Adlercreutzia equolifaciens DSM 19450: Nucleotide Salvage Pathway
Organism: Adlercreutzia equolifaciens DSM 19450
74 reactions and 40 genes.
The model file names no subsystems; reactions are grouped by the subsystem or pathway that their identifiers have in BiGG, VMH, KEGG or MetaCyc, so a group may be only a fragment of its pathway.

- Adenosine + H+ + H2O -> Inosine + Ammonium in the cytosol. Adenosine deaminase (EC 3.5.4.4), encoded by AEQU_RS08105 [WP_022740439_1].
- Inosine + Phosphate <-> Hypoxanthine + Alpha-D-Ribose 1-phosphate in the cytosol. Purine-nucleoside phosphorylase (Inosine) (EC 2.4.2.15), encoded by AEQU_RS05765 [WP_022739992_1].
- H2O + Hypoxanthine + NAD+ -> H+ + NADH + Xanthine in the cytosol. Hypoxanthine dehydrogenase (EC 1.17.1.4), encoded by AEQU_RS01270 [WP_022738805_1].
- Phosphate + Xanthosine <-> Alpha-D-Ribose 1-phosphate + Xanthine in the cytosol. Purine-nucleoside phosphorylase (Xanthosine) (EC 2.4.2.1), encoded by AEQU_RS05765 [WP_022739992_1].
- Adenosine + Phosphate <-> Adenine + Alpha-D-Ribose 1-phosphate in the cytosol. Purine-nucleoside phosphorylase (Adenosine) (EC 2.4.2.1), encoded by AEQU_RS05765 [WP_022739992_1].
- Adenine + H+ + H2O -> Hypoxanthine + Ammonium in the cytosol. Adenine deaminase (EC 3.5.4.2), encoded by ade [WP_022740509_1].
- Hypoxanthine + 5-Phospho-alpha-D-ribose 1-diphosphate -> IMP + Diphosphate in the cytosol. Hypoxanthine phosphoribosyltransferase (Hypoxanthine) (EC 2.4.2.8), encoded by hpt [WP_022740479_1].
- Deoxyinosine + Phosphate <-> 2-Deoxy-D-ribose 1-phosphate + Hypoxanthine in the cytosol. Purine-nucleoside phosphorylase (Deoxyinosine) (EC 2.4.2.4), encoded by AEQU_RS05765 [WP_022739992_1].
- Deoxyuridine + Phosphate <-> 2-Deoxy-D-ribose 1-phosphate + Uracil in the cytosol. Deoxyuridine phosphorylase (EC 2.4.2.4), encoded by AEQU_RS05765 [WP_022739992_1].
- Deoxyadenosine + Phosphate <-> 2-Deoxy-D-ribose 1-phosphate + Adenine in the cytosol. Purine-nucleoside phosphorylase (Deoxyadenosine) (EC 2.4.2.1), encoded by AEQU_RS05765 [WP_022739992_1].
- Deoxyguanosine + Phosphate <-> 2-Deoxy-D-ribose 1-phosphate + Guanine in the cytosol. Purine-nucleoside phosphorylase (Deoxyguanosine) (EC 2.4.2.4), encoded by AEQU_RS05765 [WP_022739992_1].
- Guanine + H+ + H2O -> Ammonium + Xanthine in the cytosol. Guanine deaminase (EC 3.5.4.3), encoded by AEQU_RS08105 [WP_022740439_1].
- H2O + NAD+ + Xanthine -> H+ + NADH + Urate in the cytosol. Xanthine dehydrogenase (EC 1.17.1.4), encoded by AEQU_RS01270 [WP_022738805_1].
- 5-Phospho-alpha-D-ribose 1-diphosphate + Xanthine -> Diphosphate + Xanthosine 5'-phosphate in the cytosol. Xanthine phosphoribosyltransferase (EC 2.4.2.8), encoded by AEQU_RS08055 [WP_022740429_1].
- Guanine + 5-Phospho-alpha-D-ribose 1-diphosphate -> GMP + Diphosphate in the cytosol. Guanine phosphoribosyltransferase (EC 2.4.2.8), encoded by hpt [WP_022740479_1] or AEQU_RS08780 [WP_022740573_1].
- ATP + GMP <-> ADP + GDP in the cytosol. Guanylate kinase (GMP:ATP) (EC 2.7.4.8), encoded by gmk [WP_022739953_1].
- Guanosine + Phosphate <-> Guanine + Alpha-D-Ribose 1-phosphate in the cytosol. Purine-nucleoside phosphorylase (Guanosine) (EC 2.4.2.15), encoded by AEQU_RS05765 [WP_022739992_1].
- Adenine + 5-Phospho-alpha-D-ribose 1-diphosphate -> AMP + Diphosphate in the cytosol. Adenine phosphoribosyltransferase (EC 2.4.2.8), encoded by AEQU_RS08780 [WP_022740573_1].
- 5-Phospho-alpha-D-ribose 1-diphosphate + Uracil -> Diphosphate + UMP in the cytosol. Uracil phosphoribosyltransferase (EC 2.4.2.9), encoded by upp [WP_022739594_1] or pyrR [WP_022739966_1].
- ATP + UMP <-> ADP + UDP in the cytosol. UMP kinase (EC 2.7.4.4), encoded by pyrH [WP_022738407_1] or cmk [WP_022739674_1].
- AMP + ATP <-> 2 ADP in the cytosol. Adenylate kinase (EC 2.7.4.3), encoded by AEQU_RS07475 [WP_022740320_1].
- AMP + GTP <-> ADP + GDP in the cytosol. Adentylate kinase (GTP) (EC 2.7.4.4), encoded by AEQU_RS07475 [WP_022740320_1].
- Adenosine + ATP -> ADP + AMP + H+ in the cytosol. Adenosine kinase (EC 2.7.1.74), encoded by AEQU_RS07475 [WP_022740320_1].
- ADPribose + H2O -> AMP + 2 H+ + Alpha-D-Ribose 5-phosphate in the cytosol. ADPribose diphosphatase (EC 3.6.1.13), encoded by WP_051353388.1 or WP_084280827.1.
- 2 ATP + H+ -> P1,P4-Bis(5'-adenosyl) tetraphosphate + Diphosphate in the cytosol. Ap4A synthetase (EC 2.7.7), encoded by lysS [WP_022738872_1].
- P1,P4-Bis(5'-adenosyl) tetraphosphate + H2O -> 2 ADP + 2 H+ in the cytosol. Ap4A hydrolase (EC 3.6.1.41), no gene assigned.
- ATP + H+ + H2O -> ITP + Ammonium in the cytosol. ATP amine hydrolysis (spontaneous) (EC 3.5.4.18), spontaneous (no gene).
- AMP + ITP <-> ADP + IDP in the cytosol. Adentylate kinase (ITP), encoded by AEQU_RS07475 [WP_022740320_1].
- H2O + ITP -> H+ + IDP + Phosphate in the cytosol. Nucleoside-triphosphatase (ITP) (EC 3.6.1.5), encoded by rsgA [WP_022741143_1].
- H2O + ITP -> H+ + IMP + Diphosphate in the cytosol. Nucleoside triphosphate pyrophosphorylase (itp) (EC 3.6.1.8), encoded by rdgB [WP_022740203_1] or WP_084280317.1.
- Cytosine + H+ + H2O -> Ammonium + Uracil in the cytosol. Cytosine deaminase (EC 3.5.4.1), encoded by WP_084280693.1.
- ATP + CMP <-> ADP + CDP in the cytosol. Cytidylate kinase (CMP) (EC 2.7.4.25), encoded by cmk [WP_022739674_1].
- ATP + CDP <-> ADP + CTP in the cytosol. Nucleoside-diphosphate kinase (ATP:CDP) (EC 2.7.4.6), encoded by ndk [WP_022739733_1].
- CTP + H2O -> CDP + H+ + Phosphate in the cytosol. Nucleoside-triphosphatase (CTP) (EC 3.6.1.5), encoded by rsgA [WP_022741143_1].
- CDP + Reduced thioredoxin -> DCDP + H2O + Oxidized thioredoxin in the cytosol. Ribonucleoside-diphosphate reductase (CDP) (EC 1.17.4.1), encoded by trxA [WP_022740001_1] or AEQU_RS10510 [WP_041714704_1].
- ATP + DCMP <-> ADP + DCDP in the cytosol. Cytidylate kinase (dCMP) (EC 2.7.4.25), encoded by cmk [WP_022739674_1].
- ATP + DCDP <-> ADP + DCTP in the cytosol. Nucleoside-diphosphate kinase (ATP:dCDP) (EC 2.7.4.6), encoded by ndk [WP_022739733_1].
- DCTP + H2O -> DCMP + H+ + Diphosphate in the cytosol. Nucleoside triphosphate pyrophosphorylase (dctp) (EC 3.6.1.65), encoded by WP_084280317.1.
- CTP + H2O -> CMP + H+ + Diphosphate in the cytosol. Nucleoside triphosphate pyrophosphorylase (ctp) (EC 3.6.1.8), encoded by WP_084280317.1.
- CTP + Reduced thioredoxin -> DCTP + H2O + Oxidized thioredoxin in the cytosol. Ribonucleoside triphosphate reductase  CTP (EC 1.17.4.2), encoded by AEQU_RS11255 [WP_022741733_1].
- 2 GTP -> 2 Diphosphate + Cyclic diguanosine monophosphate in the cytosol. Diguanylate cyclase, encoded by AEQU_RS00045 [WP_022738009_1] or AEQU_RS00145 [WP_022738079_1] or AEQU_RS06185 [WP_022740068_1] or AEQU_RS11935 [WP_022740544_1] or AEQU_RS09620 [WP_022740850_1] or AEQU_RS10220 [WP_022741169_1] or AEQU_RS10500 [WP_022741310_1].
- ATP + Deoxyuridine -> ADP + DUMP + H+ in the cytosol. Deoxyuridine kinase (ATP:Deoxyuridine) (EC 2.7.1.21), no gene assigned.
- DUMP + 5,10-Methylenetetrahydrofolate -> 7,8-Dihydrofolate + DTMP in the cytosol. Thymidylate synthase (EC 2.1.1.45), encoded by thyX [WP_022740238_1] or AEQU_RS09365 [WP_022740692_1].
- ATP + DTMP <-> ADP + DTDP in the cytosol. DTMP kinase (EC 2.7.4.9), encoded by tmk [WP_022740221_1].
- ATP + DTDP <-> ADP + DTTP in the cytosol. Nucleoside-diphosphate kinase (ATP:dTDP) (EC 2.7.4.6), encoded by ndk [WP_022739733_1].
- DTTP + H2O -> DTMP + H+ + Diphosphate in the cytosol. Nucleoside triphosphate pyrophosphorylase (dttp) (EC 3.6.1.19), encoded by WP_084280317.1.
- ATP + DUMP <-> ADP + DUDP in the cytosol. Uridylate kinase (dUMP) (EC 2.7.4.9), encoded by pyrH [WP_022738407_1] or cmk [WP_022739674_1].
- ATP + DUDP <-> ADP + DUTP in the cytosol. Nucleoside-diphosphate kinase (ATP:dUDP) (EC 2.7.4.6), encoded by ndk [WP_022739733_1].
- DUTP + H2O -> DUMP + H+ + Diphosphate in the cytosol. DUTP diphosphatase (EC 3.6.1.23), encoded by dut [WP_022739908_1] or WP_084280317.1.
- GTP + 2 H2O -> GMP + 2 H+ + 2 Phosphate in the cytosol. GTP diphosphohydrolase (EC 3.6.1.5), encoded by AEQU_RS07790 [WP_022740376_1].
- GTP + H+ + H2O -> Ammonium + XTP in the cytosol. GTP amine hydrolysis (spontaneous), spontaneous (no gene).
- H2O + XTP -> H+ + Diphosphate + Xanthosine 5'-phosphate in the cytosol. Nucleoside triphosphate pyrophosphorylase (xtp) (EC 3.6.1.66), encoded by rdgB [WP_022740203_1].
- H2O + 5-Phosphoguanylyl(3->5)guanosine -> 2 GMP + H+ in the cytosol. Linear diguanylate phosphodiesterase, no gene assigned.
- ATP + GDP <-> ADP + GTP in the cytosol. Nucleoside-diphosphate kinase (ATP:GDP) (EC 2.7.4.6), encoded by ndk [WP_022739733_1].
- ATP + UDP <-> ADP + UTP in the cytosol. Nucleoside-diphosphate kinase (ATP:UDP) (EC 2.7.4.6), encoded by ndk [WP_022739733_1].
- H2O + UTP -> H+ + Diphosphate + UMP in the cytosol. Nucleoside triphosphate pyrophosphorylase (utp) (EC 3.6.1.8), encoded by WP_084280317.1.
- Reduced thioredoxin + UTP -> DUTP + H2O + Oxidized thioredoxin in the cytosol. Ribonucleoside triphosphate reductase  UTP (EC 1.17.4.2), encoded by AEQU_RS11255 [WP_022741733_1].
- ATP + H+ + Nicotinate D-ribonucleotide <-> Deamino-NAD+ + Diphosphate in the cytosol. Nicotinate-nucleotide adenylyltransferase (EC 2.7.7.18), encoded by nadD [WP_022740156_1].
- GTP + H2O -> GDP + H+ + Phosphate in the cytosol. Nucleoside-triphosphatase (GTP) (EC 3.6.5.6), encoded by rsgA [WP_022741143_1].
- GTP + H2O -> GMP + H+ + Diphosphate in the cytosol. Nucleoside triphosphate pyrophosphorylase (gtp) (EC 3.6.1.8), encoded by WP_084280317.1.
- ATP + H2O -> AMP + H+ + Diphosphate in the cytosol. Nucleoside triphosphate pyrophosphorylase (atp) (EC 3.6.1.8), encoded by WP_084280317.1.
- ADP + Reduced thioredoxin -> DADP + H2O + Oxidized thioredoxin in the cytosol. Ribonucleoside-diphosphate reductase (ADP) (EC 1.17.4.1), encoded by trxA [WP_022740001_1] or AEQU_RS10510 [WP_041714704_1].
- ATP + DAMP <-> ADP + DADP in the cytosol. Deoxyadenylate kinase (EC 2.7.4.3), encoded by WP_022740261.1 or AEQU_RS07475 [WP_022740320_1].
- ATP + DADP <-> ADP + DATP in the cytosol. Nucleoside-diphosphate kinase (ATP:dADP) (EC 2.7.4.6), encoded by ndk [WP_022739733_1].
- DATP + H+ + H2O -> DITP + Ammonium in the cytosol. DATP amine hydrolysis (spontaneous), spontaneous (no gene).
- DITP + H2O -> DIMP + H+ + Diphosphate in the cytosol. Nucleoside triphosphate pyrophosphorylase (ditp) (EC 3.6.1.66), encoded by rdgB [WP_022740203_1] or WP_084280317.1.
- DIMP + H2O -> Deoxyinosine + Phosphate in the cytosol. 5'-nucleotidase (dIMP), no gene assigned.
- DATP + H2O -> DAMP + H+ + Diphosphate in the cytosol. Nucleoside triphosphate pyrophosphorylase (datp) (EC 3.6.1.19), encoded by AEQU_RS07745 [WP_070098421_1] or WP_084280317.1.
- GDP + Reduced thioredoxin -> DGDP + H2O + Oxidized thioredoxin in the cytosol. Ribonucleoside-diphosphate reductase (GDP) (EC 1.17.4.1), encoded by trxA [WP_022740001_1] or AEQU_RS10510 [WP_041714704_1].
- ATP + DGDP <-> ADP + DGTP in the cytosol. Nucleoside-diphosphate kinase (ATP:dGDP) (EC 2.7.4.6), encoded by ndk [WP_022739733_1].
- DGTP + H2O -> Deoxyguanosine + Inorganic triphosphate in the cytosol. Nucleoside triphosphate tripolyhydrolase (EC 3.1.5.1), encoded by AEQU_RS08760 [WP_022740569_1].
- Reduced thioredoxin + UDP -> DUDP + H2O + Oxidized thioredoxin in the cytosol. Ribonucleoside-diphosphate reductase (UDP) (EC 1.17.4.1), encoded by trxA [WP_022740001_1] or AEQU_RS10510 [WP_041714704_1].
- ATP + Reduced thioredoxin -> DATP + H2O + Oxidized thioredoxin in the cytosol. Ribonucleoside triphosphate reductase  ATP (EC 1.17.4.2), encoded by AEQU_RS11255 [WP_022741733_1].
- GTP + Reduced thioredoxin -> DGTP + H2O + Oxidized thioredoxin in the cytosol. Ribonucleoside triphosphate reductase  GTP (EC 1.17.4.2), encoded by AEQU_RS11255 [WP_022741733_1].